Lysine metabolism in an organism or community that the file does not name
Subsystem of SRR9221915.asm1 (Gibbons-Lab/2021_microbiome_course_data), a genome-scale metabolic model of an organism or community that the file does not name. It holds 6 reactions and 1 gene.
The model file names no subsystems; reactions are grouped by the subsystem or pathway that their identifiers have in BiGG, VMH, KEGG or MetaCyc, so a group may be only a fragment of its pathway.

1. Lysine racemase, EC 5.1.1.5, 5.1.1.9
   L-Lysine ⇌ D-Lysine  (cytosol)
   Genes: k141_39_156

2. D Lysine2 oxoglutarate aminotransferase
   2-Oxoglutarate + D-Lysine ⇌ 6-Amino-2-oxohexanoate + D-Glutamate  (cytosol)

3. PPD2CSPp spontaneous cyclization reaction
   6-Amino-2-oxohexanoate → Delta1-Piperideine-2-carboxylate + H2O  (cytosol)
   Genes: none (spontaneous)

4. L PipecolateNADP 2 oxidoreductase, EC 1.5.1.1, 1.5.1.21, 1.5.1.25
   Delta1-Piperideine-2-carboxylate + H+ + NADPH → L-pipecolic acid; piperidine-2-carboxylic acid + NADP+  (cytosol)

5. L Pipecolateoxygen 1 6 oxidoreductase, EC 1.5.3.7
   L-pipecolic acid; piperidine-2-carboxylic acid + O2 → Hydrogen peroxide + H+ + 2,3,4,5-Tetrahydropyridine-2-carboxylate  (cytosol)

6. AAPSAS, EC 1.2.1.31, 1.4.1.18
   H2O + H+ + 2,3,4,5-Tetrahydropyridine-2-carboxylate ⇌ L 2 Aminoadipate 6 semialdehyde  (cytosol)
   Genes: none (spontaneous)